1217704.0 (lanl/friendlyNets): Propanoate metabolism
Organism: Acinetobacter sp. NIPH 284
7 reactions and 10 genes.
The model file names no subsystems; reactions are grouped by the subsystem or pathway that their identifiers have in BiGG, VMH, KEGG or MetaCyc, so a group may be only a fragment of its pathway.

reaction | equation | compartment | EC | gene rule | PMID
rxn00289_c0: (2S,3R)-3-hydroxybutane-1,2,3-tricarboxylate pyruvate-lyase (succinate-forming) | Methylisocitrate <=> Pyruvate + Succinate | cytosol | 4.1.3.30 | ENW78833.1 | -
rxn00675_c0: Propionyladenylate:CoA propionyltransferase | Propionyladenylate + CoA => AMP + H+ + Propionyl-CoA | cytosol | 6.2.1.1, 6.2.1.17 | ENW84479.1 | -
rxn00679_c0: propanoyl-CoA:oxaloacetate C-propanoyltransferase (thioester-hydrolysing, 1-carboxyethyl-forming) | Propionyl-CoA + H2O + Oxaloacetate => 2-Methylcitrate + CoA + H+ | cytosol | 2.3.3.5, 4.1.3.31 | ENW78832.1 | -
rxn00670_c0: propanoyl-CoA:phosphate propanoyltransferase | Phosphate + Propionyl-CoA <=> Propionyl phosphate + CoA | cytosol | 2.3.1.-, 2.3.1.222, 2.3.1.8 | ENW84978.1 | -
rxn03061_c0: (2S,3R)-3-Hydroxybutane-1,2,3-tricarboxylate hydro-lyase | Methylisocitrate <=> cis-2-Methylaconitate + H2O | cytosol | 4.2.1.99 | ENW82083.1 | -
rxn01832_c0: aldose reductase (methylglyoxal) | NADPH + H+ + 2-Oxopropanal <=> Acetol + NADP | cytosol | 1.1.1.- | ENW82102.1 | -
rxn01710_c0: Propane-1,3-diol:NAD+ 1-oxidoreductase | Propanal + NADH + H+ <=> Optal + NAD | cytosol | 1.1.1.1, 1.1.1.202 | ENW80109.1 or ENW82156.1 or ENW79960.1 or ENW84589.1 | -